Terpenoid backbone biosynthesis in Teredinibacter turnerae T7901
Subsystem of KBase model GCF_000023025.1, a genome-scale metabolic model of Teredinibacter turnerae T7901. It holds 10 reactions and 7 genes.
The model file names no subsystems; reactions are grouped by the subsystem or pathway that their identifiers have in BiGG, VMH, KEGG or MetaCyc, so a group may be only a fragment of its pathway.

- 2-phospho-4--cytidine5-diphospho-2-C-methyl-D-erythritol <=> CMP + 2-C-methyl-D-erythritol2-4-cyclodiphosphate in the cytosol. 2-Phospho-4-(cytidine 5'-diphospho)-2-C-methyl-D-erythritol CMP-lyase (cyclizing) (EC 4.6.1.12), encoded by TERTU_RS12515.
- 2 NADPH + 2 H+ + HMG-CoA => 2 NADP + CoA + Mevalonic acid in the cytosol. (R)-Mevalonate:NADP+ oxidoreductase (CoA acylating) (EC 1.1.1.34), no gene assigned.
- ATP + Mevalonic acid <=> ADP + H+ + 5-phosphomevalonate in the cytosol. ATP:(R)-mevalonate 5-phosphotransferase (EC 2.7.1.36), encoded by TERTU_RS14365.
- ATP + H+ + 5-phosphomevalonate <=> ADP + 5-diphosphomevalonate in the cytosol. ATP:(R)-5-phosphomevalonate phosphotransferase (EC 2.7.4.2), encoded by TERTU_RS14355.
- ATP + 5-diphosphomevalonate => ADP + Phosphate + CO2 + Isopentenyldiphosphate in the cytosol. ATP:(R)-5-diphosphomevalonate carboxy-lyase (adding ATP; isopentenyl-diphosphate-forming) (EC 4.1.1.33), encoded by TERTU_RS14350.
- Isopentenyldiphosphate <=> DMAPP in the cytosol. Isopentenyl-diphosphate delta3-delta2-isomerase (EC 5.3.3.2), encoded by TERTU_RS14370.
- Isopentenyldiphosphate + DMAPP => PPi + H+ + Geranyldiphosphate in the cytosol. Dimethylallyl-diphosphate:isopentenyl-diphosphate (EC 2.5.1.1), encoded by TERTU_RS14385.
- Isopentenyldiphosphate + Geranyldiphosphate => PPi + H+ + Farnesyldiphosphate in the cytosol. Geranyl-diphosphate:isopentenyl-diphosphate geranyltrans-transferase (EC 2.5.1.10), encoded by TERTU_RS14385.
- 8 Isopentenyldiphosphate + Farnesyldiphosphate <=> 8 PPi + 8 H+ + Bactoprenyl diphosphate in the cytosol. Undecaprenyl diphosphate synthase (EC 2.5.1.31), encoded by TERTU_RS04455.
- 3 Isopentenyldiphosphate + Farnesyldiphosphate => 3 PPi + 3 H+ + all-trans-Hexaprenyl diphosphate in the cytosol. (2E,6E)-farnesyl-diphosphate:isopentenyl-diphosphate farnesyltranstransferase (adding 3 isopentenyl units) (EC 2.5.1.83), no gene assigned.